One subsystem of 2775506928_genes (wtscott31/megasphaera-mjr8396c-gem), a genome-scale metabolic model of an organism or community that the file does not name: 24 reactions and 8 genes.

1. L-serine ammonia-lyase, EC 4.3.1.19
   L-Serine => Pyruvate + NH3  (cytosol)
   Genes: 2776383357

2. pyruvate:pyruvate acetaldehydetransferase (decarboxylating), EC 2.2.1.6
   H+ + 2 Pyruvate => CO2 + ALCTT  (cytosol)
   Genes: 2776381226 or 2776383252

3. 2-Acetolactate pyruvate-lyase (carboxylating), EC 2.2.1.6
   ALCTT + TPP <=> Pyruvate + 2-Hydroxyethyl-ThPP  (cytosol)
   Genes: 2776381226 or 2776383252

4. pyruvate:thiamin diphosphate acetaldehydetransferase (decarboxylating), EC 2.2.1.6
   H+ + Pyruvate + TPP => CO2 + 2-Hydroxyethyl-ThPP  (cytosol)
   Genes: 2776381226 or 2776383252

5. (S)-2-Aceto-2-hydroxybutanoate pyruvate-lyase (carboxylating), EC 2.2.1.6
   2-Hydroxyethyl-ThPP + 2-Oxobutyrate <=> TPP + 2-Aceto-2-hydroxybutanoate  (cytosol)
   Genes: 2776381226 or 2776383252

6. (S)-2-Acetolactate pyruvate-lyase (carboxylating), EC 2.2.1.6
   TPP + (2S)-2-hydroxy-2-methyl-3-oxobutanoate <=> Pyruvate + 2-Hydroxyethyl-ThPP  (cytosol)
   Genes: 2776381226 or 2776383252

7. pyruvate:2-oxobutanoate acetaldehydetransferase (decarboxylating), EC 2.2.1.6
   H+ + Pyruvate + 2-Oxobutyrate => CO2 + 2-Aceto-2-hydroxybutanoate  (cytosol)
   Genes: 2776381226 or 2776383252

8. (S)-2-Aceto-2-hydroxybutanoate:NADP+ oxidoreductase (isomerizing), EC 1.1.1.86
   2-Aceto-2-hydroxybutanoate <=> (R)-3-Hydroxy-3-methyl-2-oxopentanoate  (cytosol)
   Genes: 2776381227

9. (R)-2,3-Dihydroxy-3-methylpentanoate:NADP+ oxidoreductase (isomerizing), EC 1.1.1.86
   NADP + 2,3-Dihydroxy-3-methylvalerate <=> H+ + NADPH + (R)-3-Hydroxy-3-methyl-2-oxopentanoate  (cytosol)
   Genes: 2776381227

10. ketol-acid reductoisomerase (2-Acetolactate), EC 1.1.1.86
   H+ + NADPH + 2-Aceto-2-hydroxybutanoate <=> NADP + 2,3-Dihydroxy-3-methylvalerate  (cytosol)
   Genes: 2776381227

11. (R)-2,3-Dihydroxy-3-methylpentanoate hydro-lyase, EC 4.2.1.9
   2,3-Dihydroxy-3-methylvalerate => H2O + 3MOP  (cytosol)
   Genes: 2776381224 or 2776381462 or 2776381464

12. L-Isoleucine:2-oxoglutarate aminotransferase, EC 2.6.1.6, 2.6.1.42
   2-Oxoglutarate + L-Isoleucine <=> L-Glutamate + 3MOP  (cytosol)

13. L-Leucine:2-oxoglutarate aminotransferase, EC 2.6.1.6, 2.6.1.42
   2-Oxoglutarate + L-Leucine <=> L-Glutamate + 4MOP  (cytosol)

14. L-Valine:2-oxoglutarate aminotransferase, EC 2.6.1.6, 2.6.1.42
   2-Oxoglutarate + L-Valine <=> L-Glutamate + 3-Methyl-2-oxobutanoate  (cytosol)

15. dihydroxy-acid dehydratase (2,3-dihydroxy-3-methylpentanoate), EC 4.2.1.9
   2,3-Dihydroxy-3-methylvalerate => H2O + (R)-2-Oxo-3-methylpentanoate  (cytosol)
   Genes: 2776381224 or 2776381462 or 2776381464

16. pyruvate:pyruvate acetaldehydetransferase (decarboxylating), EC 2.2.1.6
   H+ + 2 Pyruvate => CO2 + (2S)-2-hydroxy-2-methyl-3-oxobutanoate  (cytosol)
   Genes: 2776381226 or 2776383252

17. (R)-2,3-Dihydroxy-3-methylbutanoate:NADP+ oxidoreductase (isomerizing), EC 1.1.1.86
   NADP + (2R)-2,3-dihydroxy-3-methylbutanoate <=> H+ + NADPH + (2S)-2-hydroxy-2-methyl-3-oxobutanoate  (cytosol)
   Genes: 2776381227

18. (S)-2-Acetolactate methylmutase, EC 1.1.1.86
   (2S)-2-hydroxy-2-methyl-3-oxobutanoate <=> 2-Oxo-3-hydroxyisovalerate  (cytosol)
   Genes: 2776381227

19. (R)-2,3-Dihydroxy-3-methylbutanoate:NADP+ oxidoreductase (isomerizing), EC 1.1.1.86
   NADP + 2,3-Dihydroxy-isovalerate <=> H+ + NADPH + 2-Oxo-3-hydroxyisovalerate  (cytosol)
   Genes: 2776381227

20. 2,3-Dihydroxy-3-methylbutanoate:NADP+ oxidoreductase (isomerizing), EC 1.1.1.86
   H+ + ALCTT + NADPH => NADP + 2,3-Dihydroxy-isovalerate  (cytosol)
   Genes: 2776381227

21. 2,3-Dihydroxy-3-methylbutanoate hydro-lyase, EC 4.2.1.9
   2,3-Dihydroxy-isovalerate => H2O + 3-Methyl-2-oxobutanoate  (cytosol)
   Genes: 2776381224 or 2776381462 or 2776381464

22. L-threonine ammonia-lyase (2-oxobutanoate-forming), EC 4.3.1.19
   L-Threonine => NH3 + 2-Oxobutyrate  (cytosol)
   Genes: 2776381417

23. (R)-2,3-Dihydroxy-3-methylbutanoate hydro-lyase, EC 4.2.1.9
   (2R)-2,3-dihydroxy-3-methylbutanoate => H2O + 3-Methyl-2-oxobutanoate  (cytosol)
   Genes: 2776381224 or 2776381462 or 2776381464

24. 2-iminopropanoate deaminase, EC 3.5.99.10
   H2O + 2-iminiopropanoate => Pyruvate + NH3  (cytosol)

Subsystem: L-isoleucine biosynthesis I (from threonine)